Arginine and Proline Metabolism in an organism or community that the file does not name
Subsystem of Recon 2.2 (macsbio/efmviz), a genome-scale metabolic model of an organism or community that the file does not name. It holds 45 reactions and 31 genes.

1. adenosylmethionine decarboxylase, EC 4.1.1.50
   S-adenosyl-L-methionine -> S-adenosylmethioninaminium  (cytoplasm)
   Genes: HGNC:457

2. arginine decarboxylase (m), EC 4.1.1.19
   L-argininium(1+) -> agmatinium(2+)  (mitochondrion)
   Genes: HGNC:29957

3. agmatinase (m), EC 3.5.3.11
   agmatinium(2+) -> 1,4-butanediammonium + Urea  (mitochondrion)
   Genes: HGNC:18407

4. D-arginine oxidase, perixosomal, EC 1.4.3.3
   D-argininium(1+) -> 5-guanidino-2-oxopentanoic acid  (peroxisome)
   Genes: HGNC:2671

5. D-ornithine oxidase, perixosomal, EC 1.4.3.3
   D-ornithinium(1+) -> 5-amino-2-oxopentanoic acid  (peroxisome)
   Genes: HGNC:2671

6. D-proline oxidase, perixosomal, EC 1.4.3.3
   D-proline -> 1-pyrroline-2-carboxylate  (peroxisome)
   Genes: HGNC:2671
   Note: NOTES: MM. rat brain activity, presumed to be in mammalians

7. L-glutamate 5-semialdehyde dehydratase, reversible, mitochondrial
   L-glutamic 5-semialdehyde -> 1-pyrroline-5-carboxylate  (mitochondrion)
   Note: NOTES: spontaneous reaction NCD

8. pyrroline-5-carboxylate reductase (m), EC 1.5.1.2
   1-pyrroline-5-carboxylate -> L-proline  (mitochondrion)
   Genes: HGNC:9721

9. proline oxidase (NAD), mitochondrial, EC 1.5.1.2, 1.5.99.8
   L-proline -> 1-pyrroline-5-carboxylate  (mitochondrion)

10. Proline dehydrogenase (m), EC 1.5.99.8
   L-proline -> 1-pyrroline-5-carboxylate  (mitochondrion)
   Genes: HGNC:9453
   Note: NOTES: JLR SAB m

11. 5-methylthioadenosine phosphorylase, EC 2.4.2.28
   5'-S-methyl-5'-thioadenosine -> S-methyl-5-thio-alpha-D-ribose 1-phosphate(2-) + adenine  (cytoplasm)
   Genes: HGNC:7413

12. 5-methylthioribose-1-phosphate isomerase, EC 5.3.1.23
   S-methyl-5-thio-alpha-D-ribose 1-phosphate(2-) -> S-methyl-5-thio-D-ribulose 1-phosphate(2-)  (cytoplasm)

13. 5-Methylthio-5-deoxy-D-ribulose 1-phosphate dehydratase, EC 4.2.1.109
   S-methyl-5-thio-D-ribulose 1-phosphate(2-) -> 5-(methylsulfanyl)-2,3-dioxopentyl phosphate(2-)  (cytoplasm)
   Note: NOTES: JLR- Based on reaction given for B. subtilis (Sekowska A and A. Danchin paper(2002) )

14. 2,3-diketo-5-methylthio-1-phosphopentane degradation reaction
   5-(methylsulfanyl)-2,3-dioxopentyl phosphate(2-) -> 4-methylthio-2-oxobutanoate + formate  (cytoplasm)
   Note: NOTES: JLR- based on B. subtilis and K. pneumoniae reactions (not sure about the h2o and h)

15. 2-keto-4-methylthiobutyrate transamination
   4-methylthio-2-oxobutanoate + L-glutamine -> 2-oxoglutaramate + L-methionine  (cytoplasm)

16. 2-keto-4-methylthiobutyrate transamination, EC 2.6.1.5, 2.6.1.57
   4-methylthio-2-oxobutanoate + L-glutamate(1-) -> 2-oxoglutarate(2-) + L-methionine  (cytoplasm)

17. L-erythro-4-Hydroxyglutamate:2-oxoglutarate aminotransferase, EC 2.6.1.1
   2-oxoglutarate(2-) + erythro-4-hydroxy-L-glutamate(1-) -> 4-hydroxy-2-oxoglutarate(2-) + L-glutamate(1-)  (cytoplasm)
   Genes: HGNC:4432
   Note: NOTES: NCD. measured in rat liver and activity is presumed to be in mammalians; substrate erythro-4-hydroxyglutamate is found in humans

18. 5-methylthioribose-1-phosphate isomerase, EC 5.3.1.23
   S-methyl-5-thio-D-ribulose 1-phosphate(2-) -> S-methyl-5-thio-alpha-D-ribose 1-phosphate(2-)  (cytoplasm)

19. N4-Acetylaminobutanal:NAD+ oxidoreductase (m), EC 1.5.1.12
   4-acetamidobutanal -> 4-acetamidobutanoate  (mitochondrion)
   Genes: HGNC:404 or HGNC:406 or HGNC:407
   Note: NOTES: NCD SAB m

20. Nitric Oxide Synthase (intermediate forming), EC 1.14.13.39
   L-argininium(1+) -> N(5)-[(Z)-amino(hydroxyimino)methyl]ornithine  (cytoplasm)
   Genes: HGNC:7876

21. Nitric Oxide Synthase (NO forming), EC 1.14.13.39
   2 N(5)-[(Z)-amino(hydroxyimino)methyl]ornithine -> 2 L-citrulline + 2 nitric oxide  (cytoplasm)
   Genes: HGNC:7876

22. N-(omega)-Hydroxyarginine,NADPH:oxygen oxidoreductase (nitric-oxide-forming) Arginine and proline metabolism EC:1.14.13.39
   4 L-citrulline + 4 nitric oxide -> 4 N(5)-[(Z)-amino(hydroxyimino)methyl]ornithine  (cytoplasm)

23. N-(omega)-Hydroxyarginine,NADPH:oxygen oxidoreductase (nitric-oxide-forming) Arginine and proline metabolism EC:1.14.13.39
   4 N(5)-[(Z)-amino(hydroxyimino)methyl]ornithine -> 4 L-citrulline + 4 nitric oxide  (cytoplasm)

24. L-Proline,2-oxoglutarate:oxygen oxidoreductase (4-hydroxylating) (ER), EC 1.14.11.2
   2-oxoglutarate(2-) + L-proline -> trans-4-hydroxy-L-proline + succinate(2-)  (endoplasmic reticulum)
   Genes: (HGNC:8546 and HGNC:8548) or (HGNC:8547 and HGNC:8548)

25. Putrescine acetyltransferase, EC 2.3.1.57
   acetyl-CoA(4-) + 1,4-butanediammonium -> N-acetylputrescinium  (cytoplasm)
   Genes: HGNC:10540 or HGNC:23160

26. N-acetylputrescine: oxygen oxireductase (deaminating), EC 1.4.3.4
   N-acetylputrescinium -> 4-acetamidobutanal  (cytoplasm)
   Genes: HGNC:6833 or HGNC:6834

27. N4-Acetylaminobutanal:NAD+ oxidoreductase, EC 1.2.1.36
   4-acetamidobutanal -> 4-acetamidobutanoate  (cytoplasm)
   Genes: HGNC:15472 or HGNC:402 or HGNC:403 or HGNC:412 or HGNC:877

28. Putrescine:oxygen oxidoreductase (deaminating), EC 1.4.3.6
   1,4-butanediammonium -> 4-ammoniobutanal  (cytoplasm)
   Genes: HGNC:549 or HGNC:550 or HGNC:80

29. L-4-hydroxyglutamate semialdehyde dehydrogenase, mitochondrial, EC 1.5.1.12
   erythro-4-hydroxy-L-glutamate(1-) -> L-4-hydroxyglutamic semialdehyde  (mitochondrion)
   Genes: HGNC:406

30. 2-dehydro-3-deoxy-phosphogluconate aldolase, mitochondrial, EC 4.1.2.14
   4-hydroxy-2-oxoglutarate(2-) -> glyoxylate + pyruvate  (mitochondrion)
   Note: NOTES: IT rxn is done by 4.1.2.14 and 4.1.3.16 mitochondrial isozyme - NCD

31. 2-dehydro-3-deoxy-phosphogluconate aldolase, mitochondrial, EC 4.1.2.14
   glyoxylate + pyruvate -> 4-hydroxy-2-oxoglutarate(2-)  (mitochondrion)
   Note: NOTES: IT rxn is done by 4.1.2.14 and 4.1.3.16 mitochondrial isozyme - NCD

32. L-erythro-4-Hydroxyglutamate:2-oxoglutarate aminotransferase 2, mitochondrial, EC 2.6.1.21
   erythro-4-hydroxy-L-glutamate(1-) + oxaloacetate(2-) -> 4-hydroxy-2-oxoglutarate(2-) + L-aspartate(1-)  (mitochondrion)
   Genes: HGNC:4433
   Note: NOTES: NCD SAB oaa -> asp-L

33. L-erythro-4-Hydroxyglutamate:2-oxoglutarate aminotransferase, mitochondrial, EC 2.6.1.1
   2-oxoglutarate(2-) + erythro-4-hydroxy-L-glutamate(1-) -> 4-hydroxy-2-oxoglutarate(2-) + L-glutamate(1-)  (mitochondrion)
   Genes: HGNC:4433

34. L-1-pyrroline-3-hydroxy-5-carboxylate dehydrogenase, EC 1.5.1.12
   (3R,5S)-1-pyrroline-3-hydroxy-5-carboxylic acid -> erythro-4-hydroxy-L-glutamate(1-)  (mitochondrion)
   Genes: HGNC:406

35. L-1-Pyrroline-3-hydroxy-5-carboxylate spontaneous conversion to L-4-Hydroxyglutamate semialdehyde, mitochondrial
   (3R,5S)-1-pyrroline-3-hydroxy-5-carboxylic acid -> L-4-hydroxyglutamic semialdehyde  (mitochondrion)
   Note: NOTES: taken from KEGG map. No enzyme assigned, so assumed this is a non-enzymatic reaction. NCD

36. Proline dehydrogenase, EC 1.5.99.8
   L-proline -> 1-pyrroline-5-carboxylate  (cytoplasm)
   Genes: HGNC:17325

37. pyrroline-5-carboxylate reductase, EC 1.5.1.2
   1-pyrroline-5-carboxylate -> L-proline  (cytoplasm)
   Genes: HGNC:25846

38. trans-4-Hydroxy-L-proline:NAD+ 5-oxidoreductase Arginine and proline metabolism EC:1.5.1.2
   trans-4-hydroxy-L-proline -> (3R,5S)-1-pyrroline-3-hydroxy-5-carboxylic acid  (cytoplasm)
   Genes: HGNC:17325

39. trans-4-Hydroxy-L-proline:NAD+ 5-oxidoreductase Arginine and proline metabolism EC:1.5.1.2
   (3R,5S)-1-pyrroline-3-hydroxy-5-carboxylic acid -> trans-4-hydroxy-L-proline  (cytoplasm)
   Genes: HGNC:17325

40. trans-4-Hydroxy-L-proline:NADP+ 5-oxidoreductase Arginine and proline metabolism EC:1.5.1.2
   trans-4-hydroxy-L-proline -> (3R,5S)-1-pyrroline-3-hydroxy-5-carboxylic acid  (cytoplasm)
   Genes: HGNC:30262 or HGNC:9721

41. trans-4-Hydroxy-L-proline:NADP+ 5-oxidoreductase Arginine and proline metabolism EC:1.5.1.2
   (3R,5S)-1-pyrroline-3-hydroxy-5-carboxylic acid -> trans-4-hydroxy-L-proline  (cytoplasm)
   Genes: HGNC:30262 or HGNC:9721

42. trans-4-Hydroxy-L-proline:NAD+ 5-oxidoreductase Arginine and proline metabolism EC:1.5.1.2
   trans-4-hydroxy-L-proline -> (3R,5S)-1-pyrroline-3-hydroxy-5-carboxylic acid  (mitochondrion)
   Genes: HGNC:17325

43. L-1-Pyrroline-3-hydroxy-5-carboxylate:NADP+ oxidoreductase Arginine and proline metabolism EC:1.5.1.12
   (3R,5S)-1-pyrroline-3-hydroxy-5-carboxylic acid -> erythro-4-hydroxy-L-glutamate(1-)  (mitochondrion)
   Genes: HGNC:406

44. trans-4-Hydroxy-L-proline:NAD+ 5-oxidoreductase Arginine and proline metabolism EC:1.5.1.2
   (3R,5S)-1-pyrroline-3-hydroxy-5-carboxylic acid -> trans-4-hydroxy-L-proline  (mitochondrion)
   Genes: HGNC:17325

45. trans-4-Hydroxy-L-proline:NADP+ 5-oxidoreductase Arginine and proline metabolism EC:1.5.1.2
   trans-4-hydroxy-L-proline -> (3R,5S)-1-pyrroline-3-hydroxy-5-carboxylic acid  (mitochondrion)
   Genes: HGNC:30262 or HGNC:9721